Glycerophospholipid metabolism - Pseudomonas oryzihabitans USDA-ARS-USMARC-56511
KEGG pathway por00564
Organism: Pseudomonas oryzihabitans USDA-ARS-USMARC-56511 (Prokaryotes > Bacteria > other Gammaproteobacteria > Pseudomonas)
Projected from a reference pathway through KEGG orthologs, so not all of it need apply to this organism.
Class: Metabolism > Lipid metabolism

[Phosphatidylcholine (PC) biosynthesis, PE => PC (module M00091, complete in this genome)]
1. Phosphatidylethanolamine => Phosphatidyl-N-methylethanolamine. S-Adenosyl-L-methionine + Phosphatidylethanolamine <=> S-Adenosyl-L-homocysteine + Phosphatidyl-N-methylethanolamine (R02056, EC 2.1.1.17). Catalysed by phosphatidylethanolamine/phosphatidyl-N-methylethanolamine N-methyltransferase: APT59_18935.
2. Phosphatidyl-N-methylethanolamine => Phosphatidyl-N-dimethylethanolamine. S-Adenosyl-L-methionine + Phosphatidyl-N-methylethanolamine <=> S-Adenosyl-L-homocysteine + Phosphatidyl-N-dimethylethanolamine (R03424, EC 2.1.1.71). Catalysed by phosphatidylethanolamine/phosphatidyl-N-methylethanolamine N-methyltransferase: APT59_18935.
3. Phosphatidyl-N-dimethylethanolamine => Phosphatidylcholine. S-Adenosyl-L-methionine + Phosphatidyl-N-dimethylethanolamine <=> S-Adenosyl-L-homocysteine + Phosphatidylcholine (R01320, EC 2.1.1.71). Catalysed by phosphatidylethanolamine/phosphatidyl-N-methylethanolamine N-methyltransferase: APT59_18935.

[Phosphatidylethanolamine (PE) biosynthesis, PA => PS => PE (module M00093, complete in this genome)]
1. Phosphatidate => CDP-diacylglycerol. CTP + Phosphatidate <=> Diphosphate + CDP-diacylglycerol (R01799, EC 2.7.7.41). Catalysed by phosphatidate cytidylyltransferase: APT59_06145.
2. CDP-diacylglycerol => Phosphatidylserine. CDP-diacylglycerol + L-Serine <=> CMP + Phosphatidylserine (R01800, EC 2.7.8.8). Catalysed by CDP-diacylglycerol---serine O-phosphatidyltransferase: APT59_02170.
3. Phosphatidylserine => Phosphatidylethanolamine. Phosphatidylserine <=> Phosphatidylethanolamine + CO2 (R02055, EC 4.1.1.65). Catalysed by phosphatidylserine decarboxylase: APT59_19690.

[Further reactions]
1,2-Diacyl-sn-glycerol => Phosphatidate. ATP + 1,2-Diacyl-sn-glycerol <=> ADP + Phosphatidate (R02240, EC 2.7.1.107). Catalysed by diacylglycerol kinase (ATP): APT59_06370.
sn-Glycero-3-phosphocholine => sn-Glycerol 3-phosphate + Choline. sn-Glycero-3-phosphocholine + H2O <=> Choline + sn-Glycerol 3-phosphate (R01030, EC 3.1.4.46). Catalysed by glycerophosphoryl diester phosphodiesterase: APT59_04955, APT59_16540.
sn-Glycerol 3-phosphate <=> Glycerone phosphate. sn-Glycerol 3-phosphate + NAD+ <=> Glycerone phosphate + NADH + H+ (R00842, EC 1.1.1.94). Catalysed by glycerol-3-phosphate dehydrogenase (NAD(P)+): APT59_15305.
1-Acyl-sn-glycerol 3-phosphate => Phosphatidate. Phosphatidate + CoA <=> 1-Acyl-sn-glycerol 3-phosphate + Acyl-CoA (R02241, EC 2.3.1.51). Catalysed by 1-acyl-sn-glycerol-3-phosphate acyltransferase: APT59_00160.
sn-Glycerol 3-phosphate <=> Glycerone phosphate. sn-Glycerol 3-phosphate + NADP+ <=> Glycerone phosphate + NADPH + H+ (R00844, EC 1.1.1.94). Catalysed by glycerol-3-phosphate dehydrogenase (NAD(P)+): APT59_15305.
sn-Glycerol 3-phosphate <=> Glycerone phosphate. sn-Glycerol 3-phosphate + FAD <=> Glycerone phosphate + FADH2 (R00848, EC 1.1.5.3). Catalysed by glycerol-3-phosphate dehydrogenase: glpD (APT59_08295).
sn-Glycerol 3-phosphate => 1-Acyl-sn-glycerol 3-phosphate. sn-Glycerol 3-phosphate + Acyl-CoA <=> 1-Acyl-sn-glycerol 3-phosphate + CoA (R00851, EC 2.3.1.15). Catalysed by glycerol-3-phosphate O-acyltransferase: APT59_04990.
sn-Glycerol 3-phosphate => 1-Acyl-sn-glycerol 3-phosphate. Acyl phosphate + sn-Glycerol 3-phosphate <=> 1-Acyl-sn-glycerol 3-phosphate + Orthophosphate (R12241, EC 2.3.1.275). Catalysed by acyl phosphate:glycerol-3-phosphate acyltransferase: APT59_01875.
Ethanolamine <=> Acetaldehyde. Ethanolamine <=> Acetaldehyde + Ammonia (R00749, EC 4.3.1.7). Catalysed by ethanolamine ammonia-lyase large subunit: APT59_18620; ethanolamine ammonia-lyase small subunit: APT59_18615.
sn-Glycero-3-phosphoethanolamine => Ethanolamine + sn-Glycerol 3-phosphate. sn-Glycero-3-phosphoethanolamine + H2O <=> Ethanolamine + sn-Glycerol 3-phosphate (R01470, EC 3.1.4.46). Catalysed by glycerophosphoryl diester phosphodiesterase: APT59_04955, APT59_16540.
2-Acyl-sn-glycero-3-phosphoethanolamine => Phosphatidylethanolamine. Acyl-[acyl-carrier protein] + 2-Acyl-sn-glycero-3-phosphoethanolamine <=> Acyl-carrier protein + Phosphatidylethanolamine (R04864, EC 2.3.1.40). Catalysed by acyl-[acyl-carrier-protein]-phospholipid O-acyltransferase / long-chain-fatty-acid--[acyl-carrier-protein] ligase: APT59_00425.
CDP-diacylglycerol => Phosphatidate. CDP-diacylglycerol + H2O <=> CMP + Phosphatidate (R01797, EC 3.6.1.26). Catalysed by CDP-diacylglycerol pyrophosphatase: APT59_18885.
CDP-diacylglycerol => Phosphatidylglycerophosphate. CDP-diacylglycerol + sn-Glycerol 3-phosphate <=> CMP + Phosphatidylglycerophosphate (R01801, EC 2.7.8.5). Catalysed by CDP-diacylglycerol---glycerol-3-phosphate 3-phosphatidyltransferase: APT59_10180.
Phosphatidylglycerophosphate => Phosphatidylglycerol. Phosphatidylglycerophosphate + H2O <=> Phosphatidylglycerol + Orthophosphate (R02029, EC 3.1.3.27). Catalysed by phosphatidylglycerophosphatase A: APT59_19835.
Phosphatidylglycerol => Cardiolipin. 2 Phosphatidylglycerol <=> Cardiolipin + Glycerol (R07390, EC 2.7.8.-). Catalysed by cardiolipin synthase A/B: APT59_03675, APT59_03805, APT59_10375.
Phosphatidylglycerol => Cardiolipin. Phosphatidylglycerol + Phosphatidylethanolamine <=> Cardiolipin + Ethanolamine (R11062, EC 2.7.8.-). Catalysed by cardiolipin synthase C: APT59_01320.
CDP-diacylglycerol => Phosphatidylcholine. CDP-diacylglycerol + Choline <=> CMP + Phosphatidylcholine (R05794, EC 2.7.8.24). Catalysed by phosphatidylcholine synthase: APT59_03915.

[Other genes on the map]
APT59_01445: phosphorylcholine phosphatase [K21830; EC 3.1.3.75]

[Modules complete in this genome]
Phosphatidylcholine (PC) biosynthesis, PE => PC (M00091)
Phosphatidylethanolamine (PE) biosynthesis, PA => PS => PE (M00093)
